Reactions with no subsystem in Enterococcus faecium TX0133A
Subsystem of AGORA2 Enterococcus faecium TX0133A, a genome-scale metabolic model of Enterococcus faecium TX0133A, version 2.01. It holds 9 reactions and 15 genes.

reaction | equation | compartment | EC | gene rule | PMID
ATPS4: ATP synthase (four protons for one ATP) | ADP [cytosol] + 4 H+ [extracellular space] + phosphate [cytosol] -> ATP [cytosol] + H2O [cytosol] + 3 H+ [cytosol] | several | 3.6.3.14 | HMPREF9523_RS12375 and unknown gene and HMPREF9523_RS12365 and HMPREF9523_RS12370 and unknown genes and HMPREF9523_RS12380 and HMPREF9523_RS12360 and unknown gene | -
FE2DH: Fe2 NAD oxidoreductase | 2 Fe2+ + H+ + NAD+ <-> 2 Fe3+ + NADH | cytosol | - | HMPREF9523_RS08425 or HMPREF9523_RS09580 | -
bio1 | 0.0079397 10-Formyltetrahydrofolate + 0.0079397 2-Demethylmenaquinone 8 + 0.0079397 5-Methyltetrahydrofolate + 0.0079397 acyl carrier protein + 0.0018061 Peptidoglycan polymer (n subunits) + 0.0079397 Adenosylcobalamin + 0.0018061 Anteisoheptadecanoyllipoteichoic acid (n=24), linked, unsubstituted + 0.0018061 Anteisoheptadecanoyllipoteichoic acid (n=24), linked, N-acetyl-D-glucosamine + 0.0018061 Anteisoheptadecanoyllipoteichoic acid (n=24), linked, D-alanine substituted + 0.0018061 Anteisoheptadecanoyllipoteichoic acid (n=24), linked, glucose substituted + 0.26756 L-alanine + 0.0079397 S-Adenosyl-L-methionine + 0.1934 L-arginine + 0.14833 L-asparagine + 0.14833 L-aspartate + 41.2914 ATP + 0.0079397 calcium(2+) + 0.0079397 Chloride + 0.0085871 cardiolipin (tetraoctadecanoyl, n-C18:0) + 0.0085871 cardiolipin (14-methyl-hexadecanoyl, anteiso-C17) + 0.0085871 cardiolipin (15-methyl-hexadecanoyl, iso-C17) + 0.0079397 CoA + 0.0079397 Co2+ + 0.026124 CTP + 0.0079397 Cu2+ + 0.056954 L-cysteine + 0.016744 dATP + 0.010133 dCTP + 0.010133 dGTP + DNA replication + 0.016744 dTTP + 0.0079397 FAD + 0.0079397 Fe2+ + 0.0079397 Fe3+ + 0.261 L-glutamine + 0.261 L-glutamate + 0.40933 Glycine + 0.0018061 glycerol teichoic acid (n=45), linked, unsubstituted + 0.0018061 glycerol teichoic acid (n=45), linked, D-ala substituted + 0.0018061 glycerol teichoic acid (n=45), linked, glucose substituted + 0.0079397 Reduced glutathione + 0.042403 GTP + 41.257 H+ + 0.081948 L-histidine + 0.0018061 Isoheptadecanoyllipoteichoic acid (n=24), linked, unsubstituted + 0.0018061 Isoheptadecanoyllipoteichoic acid (n=24), linked, N-acetyl-D-glucosamine + 0.0018061 Isoheptadecanoyllipoteichoic acid (n=24), linked, D-alanine substituted + 0.0018061 Isoheptadecanoyllipoteichoic acid (n=24), linked, glucose substituted + 0.27043 L-isoleucine + 0.0079397 potassium + 0.34746 L-leucine + 0.3237 L-lysine + 0.1135 L-methionine + 0.0079397 magnesium + 0.0079397 Mn2+ + 0.0079397 Menaquinone 8 + 0.0079397 NAD+ + 0.0079397 NADP+ + 0.0085871 phosphatidylethanolamine (dioctadecanoyl, n-C18:0) + 0.0085871 Phosphatidylethanolamine (14-methyl-hexadecanoyl, anteiso-C17) + 0.0085871 Phosphatidylethanolamine (15-methyl-hexadecanoyl, iso-C17) + 0.0085871 Phosphatidylglycerol (dioctadecanoyl, n-C18:0) + 0.0085871 Phosphatidylglycerol (14-methyl-hexadecanoyl, anteiso-C17) + 0.0085871 Phosphatidylglycerol (15-methyl-hexadecanoyl, iso-C17) + 0.17619 L-phenylalanine + 0.0079397 Protoheme + 0.16103 L-proline + Protein biosynthesis + 0.0079397 Putrescine + 0.0079397 Pyridoxal 5-phosphate + 0.0079397 Ubiquinone-8 + 0.0079397 Riboflavin + RNA transcription + 0.21675 L-serine + 0.0079397 Siroheme + 0.0079397 sulfate + 0.0079397 Spermidine + 0.0018061 Stearoyllipoteichoic acid (n=24), linked, unsubstituted + 0.0018061 Stearoyllipoteichoic acid (n=24), linked, N-acetyl-D-glucosamine + 0.0018061 Stearoyllipoteichoic acid (n=24), linked, D-alanine substituted + 0.0018061 Stearoyllipoteichoic acid (n=24), linked, glucose substituted + 0.0018061 minor teichoic acid (acetylgalactosamine glucose phosphate, n=30) + 0.0079397 5,6,7,8-Tetrahydrofolate + 0.0079397 Thiamine diphosphate + 0.18684 L-threonine + 0.054496 L-tryptophan + 0.11104 L-tyrosine + 0.0018061 Undecaprenyl diphosphate + 0.001806 UDP-D-glucuronate + 0.028225 UTP + 0.30772 L-valine + 0.0079397 Zinc -> 0.0072242 Peptidoglycan polymer (n-1 subunits) + 41.257 ADP + 0.0079397 apoprotein + Produced biomass + 0.0079397 Cobinamide + 0.0079397 5,6-Dimethylbenzimidazole + 45.354 H2O + 41.2491 phosphate + 0.1849 Diphosphate | cytosol | - | - | -
FLVRx: flavin reductase (NAD) | H+ + NADH + Riboflavin -> NAD+ + Reduced riboflavin | cytosol | 1.5.1.36, 1.5.1.41 | HMPREF9523_RS03320 | -
FRDO: frdo | Reduced ferredoxin + NADP+ -> Oxidized ferredoxin + H+ + NADPH | cytosol | 1.18.1.2 | E6A31_RS10075 | -
NADH10: NADH dehydrogenase (menaquinone-8 & 0 protons) | H+ + Menaquinone 8 + NADH -> Menaquinol 8 + NAD+ | cytosol | 1.6.5.3 | HMPREF9523_RS10035 or E6A31_RS13415 or WP_002287459.1 or E6A31_RS06170 | -
NADH5: NADH dehydrogenase (ubiquinone-8 ) | H+ + NADH + Ubiquinone-8 -> NAD+ + Ubiquinol-8 | cytosol | 1.6.5.3 | E6A31_RS06170 or HMPREF9523_RS10035 or E6A31_RS13415 or WP_002287459.1 | -
NADH9: NADH dehydrogenase (demethylmenaquinone-8 & 0 protons) | 2-Demethylmenaquinone 8 + H+ + NADH -> 2-Demethylmenaquinol 8 + NAD+ | cytosol | 1.6.5.3 | HMPREF9523_RS10035 or E6A31_RS13415 or WP_002287459.1 or E6A31_RS06170 | -
SNG3PQOR: sn-glycerol 3-phosphate:quinone oxidoreductase | Glycerol 3-phosphate + Chinone <-> Dihydroxyacetone phosphate + Hydroquinone | cytosol | - | WP_002321437.1 or E6A31_RS10220 | -